Path2Models BMID000000141952: Tryptophan metabolism
Organism: Haemophilus influenzae F3047
2 reactions and 2 genes.
The model assigns no subsystems; reactions are grouped by the KEGG pathway of their KEGG reaction, so a group may be only a fragment of its pathway. Arrows are two-way because the pipeline did not curate directions.

- 2 H(+) + 2 hydrogen peroxide + 2 superoxide + Cinnavalininate <-> 2 3-hydroxyanthranilate + 4 dioxygen in the intracellular. R02670 (EC 1.11.1.21, 1.11.1.6), encoded by HICON_04720.
- CoA + 2-oxoadipate(2-) + NAD(+) <-> NADH(2-) + CO(2) + glutaryl-CoA(5-) in the intracellular. 2-oxoadipate dehydrogenase complex (EC 1.2.1.52, 1.2.4.2, 1.8.1.4, 2.3.1.61), encoded by HICON_14390.